Phospholipid Biosynthesis CL(16:0/16:0/16:1(9Z)/15:0cycw5) (SMP0001277, PW001261)

Organism: Escherichia coli
Category: Metabolite Pathway / Metabolic

Description:
Phospholipids are membrane components in E. coli. The major phospholipids of E. coli are phosphatidylethanolamine, phosphatidylglycerol, and cardiolipin. All phospholipids contain sn-glycerol-3-phosphate esterified with fatty acids at the sn-1 and sn-2 positions. The reaction starts from a glycerone phosphate (dihydroxyacetone phosphate) produced in glycolysis. The glycerone phosphate is transformed into an sn-glycerol 3-phosphate (glycerol 3 phosphate) by NADPH-driven glycerol-3-phosphate dehydrogenase. sn-Glycerol 3-phosphate is transformed to a 1-acyl-sn-glycerol 3-phosphate (lysophosphatidic acid). This can be achieved by an sn-glycerol-3-phosphate acyltransferase that interacts either with a long-chain acyl-CoA or with an acyl-[acp]. The 1-acyl-sn-glycerol 3-phosphate is transformed into a 1,2-diacyl-sn-glycerol 3-phosphate (phosphatidic acid) through a 1-acylglycerol-3-phosphate O-acyltransferase. This compound is then converted into a CPD-diacylglycerol through a CTP phosphatidate cytididyltransferase. CPD-diacylglycerol can be transformed either into an L-1-phosphatidylserine or an L-1-phosphatidylglycerol-phosphate through a phosphatidylserine synthase or a phosphatidylglycerophosphate synthase, respectively. The L-1-phosphatidylserine transforms into L-1-phosphatidylethanolamine through a phosphatidylserine decarboxylase. On the other hand, L-1-phosphatidylglycerol-phosphate gets transformed into an L-1-phosphatidyl-glycerol through a phosphatidylglycerophosphatase. These 2 products combine to produce a cardiolipin and an ethanolamine. The L-1 phosphatidyl-glycerol can also interact with cardiolipin synthase resulting in a glycerol and a cardiolipin.

Proteins:
1-acyl-sn-glycerol-3-phosphate acyltransferase (plsC, P26647); Glycerol-3-phosphate dehydrogenase [NAD(P)+] (gpsA, P0A6S7); Phosphatidylglycerophosphatase A (pgpA, P18200); CDP-diacylglycerol--serine O-phosphatidyltransferase (pssA, P23830); Acyl carrier protein (acpP, P0A6A8); Glycerol-3-phosphate acyltransferase (plsB, P0A7A7); CDP-diacylglycerol--glycerol-3-phosphate 3-phosphatidyltransferase (pgsA, P0ABF8); cardiolipin synthase c (clsC, P75919); Phosphatidate cytidylyltransferase (cdsA, P0ABG1); Phosphatidylserine decarboxylase proenzyme (psd, P0A8K1); Phosphatidylglycerophosphatase B (pgpB, P0A924)

Metabolites:
CDP-DG(19:1(9Z)/18:1(9Z)); CL(16:0/16:0/16:1(9Z)/15:0cyclo); Carbon dioxide; Coenzyme A; Cytidine monophosphate; Cytidine triphosphate; DG(19:1(9Z)/18:1(9Z)/0:0); Dihydroxyacetone phosphate; Ethanolamine; Glycerol 3-phosphate; Hydrogen Ion; L-Serine; LPA(18:1(9Z)/0:0); NADP; NADPH; Octadecenoyl-CoA (N-C18:1CoA); PE(15:0/16:1(9Z)); PG(16:0/16:0); PGP(16:0/16:0); PGP(18:1(9Z)/18:1(9Z)); PS(16:0/16:1(9Z)); PS(19:iso/18:1(9Z)); Phosphate; Pyrophosphate; Stearoyl-CoA; Water

Reactions and transport:
1. Dihydroxyacetone phosphate + Hydrogen Ion + NADPH => NADP + Glycerol 3-phosphate; catalyst: glycerol-3-phosphate dehydrogenase (aerobic) (gpsA); EC 1.1.1.94
2. Acyl carrier protein (acpP) + Glycerol 3-phosphate => Acyl carrier protein (acpP) + LPA(18:1(9Z)/0:0); catalyst: Glycerol-3-phosphate acyltransferase (plsB)
3. LPA(18:1(9Z)/0:0) + Stearoyl-CoA => Coenzyme A + DG(19:1(9Z)/18:1(9Z)/0:0); catalyst: 1-acyl-sn-glycerol-3-phosphate acyltransferase (plsC)
4. Cytidine triphosphate + Hydrogen Ion + DG(19:1(9Z)/18:1(9Z)/0:0) => CDP-DG(19:1(9Z)/18:1(9Z)) + Pyrophosphate; catalyst: Phosphatidate cytidylyltransferase (cdsA)
5. CDP-DG(19:1(9Z)/18:1(9Z)) + Glycerol 3-phosphate => Cytidine monophosphate + Hydrogen Ion + PGP(18:1(9Z)/18:1(9Z)); catalyst: CDP-diacylglycerol--glycerol-3-phosphate 3-phosphatidyltransferase (pgsA)
6. CDP-DG(19:1(9Z)/18:1(9Z)) + L-Serine => Cytidine monophosphate + Hydrogen Ion + PS(19:iso/18:1(9Z)); catalyst: CDP-diacylglycerol--serine O-phosphatidyltransferase (pssA)
7. Acyl carrier protein (acpP) + LPA(18:1(9Z)/0:0) => Acyl carrier protein (acpP) + DG(19:1(9Z)/18:1(9Z)/0:0); catalyst: 1-acyl-sn-glycerol-3-phosphate acyltransferase (plsC)
8. Octadecenoyl-CoA (N-C18:1CoA) + Glycerol 3-phosphate => Coenzyme A + LPA(18:1(9Z)/0:0); catalyst: Glycerol-3-phosphate acyltransferase (plsB)
9. PS(16:0/16:1(9Z)) + Hydrogen Ion => PE(15:0/16:1(9Z)) + Carbon dioxide; catalyst: Phosphatidylserine decarboxylase proenzyme (psd)
10. Water + PGP(16:0/16:0) => PG(16:0/16:0) + Phosphate; catalyst: phosphatidylglycerophosphatase (pgpB, pgpA)
11. PG(16:0/16:0) + PE(15:0/16:1(9Z)) => Ethanolamine + CL(16:0/16:0/16:1(9Z)/15:0cyclo); catalyst: cardiolipin synthase c (clsC)

Linked pathways:
glycolysis and pyruvate dehydrogenase (SMP00807)

References:
PMID 26443744, PMID 8041620, PMID 9278503, PMID 16738553, PMID 10074094, PMID 6251087, PMID 6997313, PMID 1557036, PMID 2995358, PMID 2002065, PMID 9205837, PMID 3042771, PMID 7610040, PMID 3003065, PMID 8195097, PMID 9097040, PMID 2846511, PMID 8940025